GCF_042849295.1 (pascalaldo/bigg_models_data): NAD Metabolism
Organism: an organism or community that the file does not name
4 reactions and 5 genes.
The model file names no subsystems; reactions are grouped by the subsystem or pathway that their identifiers have in BiGG, VMH, KEGG or MetaCyc, so a group may be only a fragment of its pathway.

1. Deamino-NAD+ nucleotidohydrolase (DNADDP), EC 3.6.1.22, 3.6.1.9
   Deamino-NAD+ + H2O -> AMP + 2 H+ + Nicotinate D-ribonucleotide  (cytosol)
   Genes: CLOINNGCF_042849295_14715

2. 5'-nucleotidase (NT5C), EC 3.1.3.-, 3.1.3.5
   H2O + Nicotinate D-ribonucleotide -> Nicotinate D-ribonucleoside + Phosphate  (cytosol)

3. Nicotinate-mononucleotide adenylyltransferase (NADS2), EC 6.3.5.1
   ATP + Deamino-NAD+ + L-Glutamine + H2O -> AMP + L-Glutamate + H+ + NAD+ + Diphosphate  (cytosol)
   Genes: CLOINNGCF_042849295_07485 or CLOINNGCF_042849295_07720

4. Purine nucleoside phosphorylase (PNP), EC 2.4.2.1
   Phosphate + N Ribosylnicotinamide <-> H+ + Nicotinamide + Alpha-D-Ribose 1-phosphate  (cytosol)
   Genes: CLOINNGCF_042849295_00130 or CLOINNGCF_042849295_18950

Genes: CLOINNGCF_042849295_14715, CLOINNGCF_042849295_07485, CLOINNGCF_042849295_07720, CLOINNGCF_042849295_00130, CLOINNGCF_042849295_18950